One carbon pool by folate in Gardnerella vaginalis 409-05
Subsystem of 553190.4 (emmamglass/PATHGENN), a genome-scale metabolic model of Gardnerella vaginalis 409-05. It holds 14 reactions and 9 genes.
The model file names no subsystems; reactions are grouped by the subsystem or pathway that their identifiers have in BiGG, VMH, KEGG or MetaCyc, so a group may be only a fragment of its pathway.
Gene identifiers with a prefix, such as lpil:LIP_0154, appear to be sequence matches in KEGG and can belong to other species.

1. 5-Formyltetrahydrofolate Cyclo-Ligase, EC 6.3.3.2
   5-Formyltetrahydrofolate + ATP => ADP + Phosphate + 5-10-Methenyltetrahydrofolate  (cytosol)
   Genes: lpil:LIP_0154

2. N2-Formyl-N1-(5-phospho-D-ribosyl)glycinamide formyltransferase, EC 2.1.2.2
   N-Formyl-GAR + 2 H+ + Tetrahydrofolate <=> 5-10-Methenyltetrahydrofolate + GAR + H2O  (cytosol)
   Genes: gva:HMPREF0424_1029

3. Methenyltetrahydrofolate Cyclohydrolase, EC 3.5.4.9
   H+ + 10-Formyltetrahydrofolate <=> H2O + 5-10-Methenyltetrahydrofolate  (cytosol)
   Genes: gva:HMPREF0424_0600

4. Methylenetetrahydrofolate Dehydrogenase (Nadp+), EC 1.5.1.5
   NADPH + 5-10-Methenyltetrahydrofolate <=> NADP + 5-10-Methylenetetrahydrofolate  (cytosol)
   Genes: gva:HMPREF0424_0600

5. 5-Methyltetrahydrofolate:Nad+ Oxidoreductase, EC 1.5.1.20
   NADH + H+ + 5-10-Methylenetetrahydrofolate <=> NAD + 5-Methyltetrahydrofolate  (cytosol)
   Genes: gva:HMPREF0424_0933

6. 5,10-methylenetetrahydrofolate reductase (FADH)-(NADP), EC 1.5.1.20
   NADPH + H+ + 5-10-Methylenetetrahydrofolate <=> NADP + 5-Methyltetrahydrofolate  (cytosol)
   Genes: gva:HMPREF0424_0933

7. 5,6,7,8-Tetrahydrofolate:Nadp+ Oxidoreductase, EC 1.5.1.3
   Folate + 2 NADPH + 2 H+ <=> 2 NADP + Tetrahydrofolate  (cytosol)
   Genes: gva:HMPREF0424_0405

8. 5,6,7,8-tetrahydrofolate:NADP+ oxidoreductase, EC 1.5.1.3
   NADP + Tetrahydrofolate <=> NADPH + H+ + Dihydrofolate  (cytosol)
   Genes: gva:HMPREF0424_0405

9. Dihydrofolate:NAD+ oxidoreductase, EC 1.5.1.3
   Dihydrofolate + NAD <=> NADH + H+ + Folate  (cytosol)
   Genes: gva:HMPREF0424_0405

10. 5,6,7,8-Tetrahydrofolate:NAD+ oxidoreductase, EC 1.5.1.3
   2 NAD + Tetrahydrofolate <=> 2 NADH + 2 H+ + Folate  (cytosol)
   Genes: gva:HMPREF0424_0405

11. Dihydrofolate:NADP+ oxidoreductase, EC 1.5.1.3
   NADP + Dihydrofolate <=> NADPH + H+ + Folate  (cytosol)
   Genes: gva:HMPREF0424_0405

12. 5,6,7,8-Tetrahydrofolate:NAD+ oxidoreductase, EC 1.5.1.3
   NADH + H+ + Dihydrofolate <=> NAD + Tetrahydrofolate  (cytosol)
   Genes: gva:HMPREF0424_0405

13. 10-Formyltetrahydrofolate:L-methionyl-tRNA N-formyltransferase, EC 2.1.2.9
   L-Methionyl-tRNA + 10-Formyltetrahydrofolate <=> N-Formylmethionyl-tRNA + H+ + Tetrahydrofolate  (cytosol)
   Genes: thep:DYI95_004580 or tmr:Tmar_0918 or gva:HMPREF0424_0899

14. Formate--Tetrahydrofolate Ligase, EC 6.3.4.3
   ATP + Formate + Tetrahydrofolate <=> ADP + Phosphate + 10-Formyltetrahydrofolate  (cytosol)
   Genes: gva:HMPREF0424_1261

Genes: gva:HMPREF0424_1029, gva:HMPREF0424_0600, gva:HMPREF0424_0405, lpil:LIP_0154, thep:DYI95_004580, tmr:Tmar_0918, gva:HMPREF0424_0899, gva:HMPREF0424_0933, gva:HMPREF0424_1261